Transport of unknown mechanism in an organism or community that the file does not name
Subsystem of SRR9206099.asm1 (Gibbons-Lab/2021_microbiome_course_data), a genome-scale metabolic model of an organism or community that the file does not name. It holds 4 reactions.
The model file names no subsystems; reactions are grouped by the subsystem or pathway that their identifiers have in BiGG, VMH, KEGG or MetaCyc, so a group may be only a fragment of its pathway.

1. 4 Aminobenzoate mitochondrial transport via diffusion (4ABZt)
   4-Aminobenzoate [cytosol] <-> 4-Aminobenzoate [extracellular space]

2. DH23t
   2,3-Dihydroxybenzoate [cytosol] + H+ [cytosol] -> 2,3-dihydroxybenzoate [extracellular space]

3. IBTOLt
   Isobutanol [cytosol] -> Isobutanol [extracellular space]

4. IVALt
   Isovalerate [cytosol] -> Isovalerate [extracellular space]